One subsystem of Brevundimonas-naejangsanensis (paromita98/RECONSTRUCTION-OF-GENOME-SCALE-METABOLIC-MODEL), a genome-scale metabolic model of Brevundimonas naejangsanensis: 5 reactions and 1 gene.

reaction | equation | compartment | EC | gene rule | PMID
L-Ornithine:2-oxo-acid aminotransferase | 2-Oxoglutarate + Ornithine <=> L-Glutamate + L-Glutamate5-semialdehyde | cytosol | 2.6.1.13 | - | -
L-glutamate 5-semialdehyde dehydratase (spontaneous) | L-Glutamate5-semialdehyde => H2O + H+ + 1-Pyrroline-5-carboxylate | cytosol | - | - | -
L-ornithine:2-oxoglutarate aminotransferase | 2-Oxoglutarate + Ornithine => H2O + H+ + L-Glutamate + 3,4-Dihydro-2H-Pyrrole-2-carboxylate | cytosol | 2.6.1.13 | - | -
Carbamoyl-phosphate:L-ornithine carbamoyltransferase | Carbamoylphosphate + Ornithine => Phosphate + H+ + Citrulline | cytosol | 2.1.3.3 | - | -
proline oxidase | L-Proline + Ubiquinone-8 => H+ + 1-Pyrroline-5-carboxylate + Ubiquinol-8 | cytosol | 1.5.5.2 | NZ_CP032707_1_671763_668809 | -

Subsystem: PWY-8187